A KEGG organism pathway
Organism: Bacillus amyloliquefaciens LL3 (Prokaryotes > Bacteria > Bacilli > Bacillus)
Genes are placed on KEGG's reference pathway by orthology. The organism may not use every step.

[Reactions]
D-Fructose 6-phosphate <=> D-Mannose 6-phosphate. D-Mannose 6-phosphate <=> D-Fructose 6-phosphate (R00772, EC 5.3.1.8). Catalysed by mannose-6-phosphate isomerase: manA (LL3_02790), yvyI (LL3_03712), gmuF (LL3_04022).
D-Fructose => D-Fructose 6-phosphate. ATP + D-Fructose <=> ADP + D-Fructose 6-phosphate (R00760, EC 2.7.1.4). Catalysed by fructokinase: ydjE (LL3_00651), gmuE (LL3_04021).
D-Fructose 6-phosphate => D-Fructose 1,6-bisphosphate. ATP + D-Fructose 6-phosphate <=> ADP + D-Fructose 1,6-bisphosphate (R00756, EC 2.7.1.11). Catalysed by 6-phosphofructokinase 1: pfkA (LL3_03007).
D-Fructose 1,6-bisphosphate => D-Fructose 6-phosphate. D-Fructose 1,6-bisphosphate + H2O <=> D-Fructose 6-phosphate + Orthophosphate (R00762, EC 3.1.3.11). Catalysed by fructose-1,6-bisphosphatase II: glpX (LL3_03857); fructose-1,6-bisphosphatase III: fbp (LL3_04147).
D-Fructose 1,6-bisphosphate <=> D-Glyceraldehyde 3-phosphate. D-Fructose 1,6-bisphosphate <=> Glycerone phosphate + D-Glyceraldehyde 3-phosphate (R01068, EC 4.1.2.13). Catalysed by fructose-bisphosphate aldolase, class II: fbaA (LL3_03860).
D-Glyceraldehyde 3-phosphate <=> Glycerone phosphate (R01015, EC 5.3.1.1). Catalysed by triosephosphate isomerase (TIM): tpiA (LL3_03538).
D-Fructose 1-phosphate <=> Glycerone phosphate + D-Glyceraldehyde (R02568, EC 4.1.2.13). Catalysed by fructose-bisphosphate aldolase, class II: fbaA.
D-Fructose 1-phosphate => D-Fructose 1,6-bisphosphate. ATP + D-Fructose 1-phosphate <=> ADP + D-Fructose 1,6-bisphosphate (R13203, EC 2.7.1.56). Catalysed by 1-phosphofructokinase: fruK (LL3_01543).
D-Fructose => D-Fructose 1-phosphate. Protein N(pi)-phospho-L-histidine + D-Fructose <=> Protein histidine + D-Fructose 1-phosphate (R03232, EC 2.7.1.202). Catalysed by fructose PTS system EIIBC or EIIC component: fruA (LL3_01544).
D-Mannose => D-Mannose 6-phosphate. Protein N(pi)-phospho-L-histidine + D-Mannose <=> Protein histidine + D-Mannose 6-phosphate (R02630, EC 2.7.1.191). Catalysed by mannose PTS system EIIBCA component: manP (LL3_02791).
1,4-beta-D-Mannan => D-Mannose. 1,4-beta-D-Mannan + (n-1) H2O <=> n D-Mannose (R01332, EC 3.2.1.78). Catalysed by mannan endo-1,4-beta-mannosidase: gmuG (LL3_04023).
D-Sorbitol <=> D-Fructose. D-Sorbitol + NAD+ <=> D-Fructose + NADH + H+ (R00875, EC 1.1.1.14). Catalysed by L-iditol 2-dehydrogenase: gutB (LL3_00649).
alpha-D-Glucose <=> D-Fructose (R00878, EC 5.3.1.5). Catalysed by xylose isomerase: xylA (LL3_01919).
D-Allose 6-phosphate <=> D-Allulose 6-phosphate (R09030, EC 5.3.1.6). Catalysed by ribose 5-phosphate isomerase B: ywlF (LL3_03840).
D-Mannitol 1-phosphate <=> D-Fructose 6-phosphate. D-Mannitol 1-phosphate + NAD+ <=> D-Fructose 6-phosphate + NADH + H+ (R00758, EC 1.1.1.17). Catalysed by mannitol-1-phosphate 5-dehydrogenase: mtlD (LL3_00384).
Mannitol => D-Mannitol 1-phosphate. Protein N(pi)-phospho-L-histidine + Mannitol <=> Protein histidine + D-Mannitol 1-phosphate (R02704, EC 2.7.1.197). Catalysed by mannitol PTS system EIIA component: mtlA (LL3_00383); mannitol PTS system EIICBA or EIICB component: mtlA (LL3_00382).

The pathway described above: Fructose and mannose metabolism - Bacillus amyloliquefaciens LL3
KEGG pathway bql00051
Class: Metabolism > Carbohydrate metabolism
